One subsystem of Path2Models BMID000000141084, a genome-scale metabolic model of Stackebrandtia nassauensis (strain DSM 44728 / NRRL B-16338 / NBRC 102104 / LLR-40K-21): 1 reaction and 1 gene.
The model assigns no subsystems; reactions are grouped by the KEGG pathway of their KEGG reaction, so a group may be only a fragment of its pathway. Arrows are two-way because the pipeline did not curate directions.

1. R08034, EC 1.12.7.2, 1.12.99.6, 1.2.7.1, 1.2.7.4, 1.2.99.2, 2.1.1.245
   2,4-Diamino-6-nitrotoluene <=> 2,4-Diamino-6-hydroxylaminotoluene  (intracellular)
   Genes: Snas_2540

Subsystem: Nitrotoluene degradation